One subsystem of CL_bin_12_pep (JianfengLiu1/Biohydrogen_GEMs_iMeta), a genome-scale metabolic model of an organism or community that the file does not name: 4 reactions.
The model file names no subsystems; reactions are grouped by the subsystem or pathway that their identifiers have in BiGG, VMH, KEGG or MetaCyc, so a group may be only a fragment of its pathway.

reaction | equation | compartment | EC | gene rule | PMID
Carboxymycobactin Fe loading reaction  spontaneous | Carboxymycobactin T (R=8 carbon, final carbon is carboxyl group) + Iron (Fe3+) → Iron(III) chelated carboxymycobactin T (R=8 carbon, final carbon is carboxyl group) | extracellular space | - | none (spontaneous) | -
Ferric dicitrate chelation | 2 Citrate + Iron (Fe3+) ⇌ Fe(III)dicitrate | cytosol | - | none (spontaneous) | -
Ferripyoverdine complex formation  P putida KT2440 specific | Iron (Fe3+) + Pyoverdine P putida specific ⇌ Ferrypyoverdine P putida KT2440 specific | extracellular space | - | none (spontaneous) | -
Mycobactin Fe loading reaction  spontaneous | Iron (Fe3+) + Mycobactin T → Iron III chelated mycobactin T | extracellular space | - | none (spontaneous) | -

Subsystem: Iron uptake and metabolism